A KEGG organism pathway
Organism: Mycolicibacterium neoaurum NRRL B-3805 (Prokaryotes > Bacteria > Actinomycetota > Mycolicibacterium) (part 1 of 9)
Genes are placed on KEGG's reference pathway by orthology. The organism may not use every step.

Reaction sequence 1
Step 1: Acetyl-[acyl-carrier protein] + Malonyl-[acyl-carrier protein] <=> Acetoacetyl-[acp]. Acetyl-[acyl-carrier protein] + Malonyl-[acyl-carrier protein] <=> Acetoacetyl-[acp] + CO2 + Acyl-carrier protein (R04355, EC 2.3.1.-). Catalysed by fatty acid synthase, bacteria type: MyAD_19470.
Step 2: Acetoacetyl-[acp] <=> (3R)-3-Hydroxybutanoyl-[acyl-carrier protein]. (3R)-3-Hydroxybutanoyl-[acyl-carrier protein] + NADP+ <=> Acetoacetyl-[acp] + NADPH + H+ (R04533, EC 1.1.1.100, 2.3.1.-). Catalysed by 3-oxoacyl-[acyl-carrier protein] reductase: fabG (MyAD_02950), MyAD_03285, MyAD_04640, MyAD_09905, MyAD_11625, MyAD_16220, MyAD_16510, MyAD_21020; fatty acid synthase, bacteria type: MyAD_19470.
Step 3: (3R)-3-Hydroxybutanoyl-[acyl-carrier protein] <=> But-2-enoyl-[acyl-carrier protein]. (3R)-3-Hydroxybutanoyl-[acyl-carrier protein] <=> But-2-enoyl-[acyl-carrier protein] + H2O (R04428, EC 2.3.1.-). Catalysed by fatty acid synthase, bacteria type: MyAD_19470.
Step 4: But-2-enoyl-[acyl-carrier protein] <=> Butyryl-[acp]. Butyryl-[acp] + NAD+ <=> But-2-enoyl-[acyl-carrier protein] + NADH + H+ (R04429, EC 2.3.1.-). Catalysed by fatty acid synthase, bacteria type: MyAD_19470.
Step 5: Butyryl-[acp] + Malonyl-[acyl-carrier protein] <=> 3-Oxohexanoyl-[acp]. Butyryl-[acp] + Malonyl-[acyl-carrier protein] <=> 3-Oxohexanoyl-[acp] + CO2 + Acyl-carrier protein (R04952, EC 2.3.1.-). Catalysed by fatty acid synthase, bacteria type: MyAD_19470.
Step 6: 3-Oxohexanoyl-[acp] <=> (3R)-3-Hydroxyhexanoyl-[acyl-carrier protein]. (3R)-3-Hydroxyhexanoyl-[acyl-carrier protein] + NADP+ <=> 3-Oxohexanoyl-[acp] + NADPH + H+ (R04953, EC 1.1.1.100, 2.3.1.-). Catalysed by 3-oxoacyl-[acyl-carrier protein] reductase: fabG, MyAD_03285, MyAD_04640, MyAD_09905, MyAD_11625, MyAD_16220, MyAD_16510, MyAD_21020; fatty acid synthase, bacteria type: MyAD_19470.
Step 7: (3R)-3-Hydroxyhexanoyl-[acyl-carrier protein] <=> trans-Hex-2-enoyl-[acp]. (3R)-3-Hydroxyhexanoyl-[acyl-carrier protein] <=> trans-Hex-2-enoyl-[acp] + H2O (R04954, EC 2.3.1.-). Catalysed by fatty acid synthase, bacteria type: MyAD_19470.
Step 8: trans-Hex-2-enoyl-[acp] <=> Hexanoyl-[acp]. Hexanoyl-[acp] + NAD+ <=> trans-Hex-2-enoyl-[acp] + NADH + H+ (R04955, EC 2.3.1.-). Catalysed by fatty acid synthase, bacteria type: MyAD_19470.
Step 9: Hexanoyl-[acp] + Malonyl-[acyl-carrier protein] <=> 3-Oxooctanoyl-[acp]. Hexanoyl-[acp] + Malonyl-[acyl-carrier protein] <=> 3-Oxooctanoyl-[acp] + CO2 + Acyl-carrier protein (R04957, EC 2.3.1.-). Catalysed by fatty acid synthase, bacteria type: MyAD_19470.
Step 10: 3-Oxooctanoyl-[acp] <=> (3R)-3-Hydroxyoctanoyl-[acyl-carrier protein]. (3R)-3-Hydroxyoctanoyl-[acyl-carrier protein] + NADP+ <=> 3-Oxooctanoyl-[acp] + NADPH + H+ (R04536, EC 1.1.1.100, 2.3.1.-). Catalysed by 3-oxoacyl-[acyl-carrier protein] reductase: fabG, MyAD_03285, MyAD_04640, MyAD_09905, MyAD_11625, MyAD_16220, MyAD_16510, MyAD_21020; fatty acid synthase, bacteria type: MyAD_19470.
Step 11: (3R)-3-Hydroxyoctanoyl-[acyl-carrier protein] <=> trans-Oct-2-enoyl-[acp]. (3R)-3-Hydroxyoctanoyl-[acyl-carrier protein] <=> trans-Oct-2-enoyl-[acp] + H2O (R04537, EC 2.3.1.-). Catalysed by fatty acid synthase, bacteria type: MyAD_19470.
Step 12: trans-Oct-2-enoyl-[acp] <=> Octanoyl-[acp]. Octanoyl-[acp] + NAD+ <=> trans-Oct-2-enoyl-[acp] + NADH + H+ (R04958, EC 2.3.1.-). Catalysed by fatty acid synthase, bacteria type: MyAD_19470.
Step 13: Octanoyl-[acp] + Malonyl-[acyl-carrier protein] <=> 3-Oxodecanoyl-[acp]. Octanoyl-[acp] + Malonyl-[acyl-carrier protein] <=> 3-Oxodecanoyl-[acp] + CO2 + Acyl-carrier protein (R04960, EC 2.3.1.-). Catalysed by fatty acid synthase, bacteria type: MyAD_19470.
Step 14: 3-Oxodecanoyl-[acp] <=> (3R)-3-Hydroxydecanoyl-[acyl-carrier protein]. (3R)-3-Hydroxydecanoyl-[acyl-carrier protein] + NADP+ <=> 3-Oxodecanoyl-[acp] + NADPH (R04534, EC 1.1.1.100, 2.3.1.-). Catalysed by 3-oxoacyl-[acyl-carrier protein] reductase: fabG, MyAD_03285, MyAD_04640, MyAD_09905, MyAD_11625, MyAD_16220, MyAD_16510, MyAD_21020; fatty acid synthase, bacteria type: MyAD_19470.
Step 15: (3R)-3-Hydroxydecanoyl-[acyl-carrier protein] <=> trans-Dec-2-enoyl-[acp]. (3R)-3-Hydroxydecanoyl-[acyl-carrier protein] <=> trans-Dec-2-enoyl-[acp] + H2O (R04535, EC 2.3.1.-). Catalysed by fatty acid synthase, bacteria type: MyAD_19470.
Step 16: trans-Dec-2-enoyl-[acp] <=> Decanoyl-[acp]. Decanoyl-[acp] + NAD+ <=> trans-Dec-2-enoyl-[acp] + NADH + H+ (R04961, EC 2.3.1.-). Catalysed by fatty acid synthase, bacteria type: MyAD_19470.
Step 17: Decanoyl-[acp] + Malonyl-[acyl-carrier protein] <=> 3-Oxododecanoyl-[acp]. Decanoyl-[acp] + Malonyl-[acyl-carrier protein] <=> 3-Oxododecanoyl-[acp] + CO2 + Acyl-carrier protein (R04963, EC 2.3.1.-). Catalysed by fatty acid synthase, bacteria type: MyAD_19470.
Step 18: 3-Oxododecanoyl-[acp] <=> (3R)-3-Hydroxydodecanoyl-[acyl-carrier protein]. (3R)-3-Hydroxydodecanoyl-[acyl-carrier protein] + NADP+ <=> 3-Oxododecanoyl-[acp] + NADPH + H+ (R04964, EC 1.1.1.100, 2.3.1.-). Catalysed by 3-oxoacyl-[acyl-carrier protein] reductase: fabG, MyAD_03285, MyAD_04640, MyAD_09905, MyAD_11625, MyAD_16220, MyAD_16510, MyAD_21020; fatty acid synthase, bacteria type: MyAD_19470.
Step 19: (3R)-3-Hydroxydodecanoyl-[acyl-carrier protein] <=> trans-Dodec-2-enoyl-[acp]. (3R)-3-Hydroxydodecanoyl-[acyl-carrier protein] <=> trans-Dodec-2-enoyl-[acp] + H2O (R04965, EC 2.3.1.-). Catalysed by fatty acid synthase, bacteria type: MyAD_19470.
Step 20: trans-Dodec-2-enoyl-[acp] <=> Dodecanoyl-[acyl-carrier protein]. Dodecanoyl-[acyl-carrier protein] + NAD+ <=> trans-Dodec-2-enoyl-[acp] + NADH + H+ (R04724, EC 2.3.1.-). Catalysed by fatty acid synthase, bacteria type: MyAD_19470.
Step 21: Dodecanoyl-[acyl-carrier protein] + Malonyl-[acyl-carrier protein] <=> 3-Oxotetradecanoyl-[acp]. Dodecanoyl-[acyl-carrier protein] + Malonyl-[acyl-carrier protein] <=> 3-Oxotetradecanoyl-[acp] + CO2 + Acyl-carrier protein (R04726, EC 2.3.1.-). Catalysed by fatty acid synthase, bacteria type: MyAD_19470.
Step 22: 3-Oxotetradecanoyl-[acp] <=> (3R)-3-Hydroxytetradecanoyl-[acyl-carrier protein]. (3R)-3-Hydroxytetradecanoyl-[acyl-carrier protein] + NADP+ <=> 3-Oxotetradecanoyl-[acp] + NADPH + H+ (R04566, EC 1.1.1.100, 2.3.1.-). Catalysed by 3-oxoacyl-[acyl-carrier protein] reductase: fabG, MyAD_03285, MyAD_04640, MyAD_09905, MyAD_11625, MyAD_16220, MyAD_16510, MyAD_21020; fatty acid synthase, bacteria type: MyAD_19470.
Step 23: (3R)-3-Hydroxytetradecanoyl-[acyl-carrier protein] <=> trans-Tetradec-2-enoyl-[acp]. (3R)-3-Hydroxytetradecanoyl-[acyl-carrier protein] <=> trans-Tetradec-2-enoyl-[acp] + H2O (R04568, EC 2.3.1.-). Catalysed by fatty acid synthase, bacteria type: MyAD_19470.
Step 24: trans-Tetradec-2-enoyl-[acp] <=> Tetradecanoyl-[acp]. Tetradecanoyl-[acp] + NAD+ <=> trans-Tetradec-2-enoyl-[acp] + NADH + H+ (R04966, EC 2.3.1.-). Catalysed by fatty acid synthase, bacteria type: MyAD_19470.
Step 25: Tetradecanoyl-[acp] + Malonyl-[acyl-carrier protein] <=> 3-Oxohexadecanoyl-[acp]. Tetradecanoyl-[acp] + Malonyl-[acyl-carrier protein] <=> 3-Oxohexadecanoyl-[acp] + CO2 + Acyl-carrier protein (R04968, EC 2.3.1.-). Catalysed by fatty acid synthase, bacteria type: MyAD_19470.
Step 26: 3-Oxohexadecanoyl-[acp] <=> (3R)-3-Hydroxypalmitoyl-[acyl-carrier protein]. (3R)-3-Hydroxypalmitoyl-[acyl-carrier protein] + NADP+ <=> 3-Oxohexadecanoyl-[acp] + NADPH + H+ (R04543, EC 1.1.1.100, 2.3.1.-). Catalysed by 3-oxoacyl-[acyl-carrier protein] reductase: fabG, MyAD_03285, MyAD_04640, MyAD_09905, MyAD_11625, MyAD_16220, MyAD_16510, MyAD_21020; fatty acid synthase, bacteria type: MyAD_19470.
Step 27: (3R)-3-Hydroxypalmitoyl-[acyl-carrier protein] <=> trans-Hexadec-2-enoyl-[acp]. (3R)-3-Hydroxypalmitoyl-[acyl-carrier protein] <=> trans-Hexadec-2-enoyl-[acp] + H2O (R04544, EC 2.3.1.-). Catalysed by fatty acid synthase, bacteria type: MyAD_19470.
Step 28: trans-Hexadec-2-enoyl-[acp] <=> Hexadecanoyl-[acp]. Hexadecanoyl-[acp] + NAD+ <=> trans-Hexadec-2-enoyl-[acp] + NADH + H+ (R04969, EC 2.3.1.-). Catalysed by fatty acid synthase, bacteria type: MyAD_19470.

Reaction sequence 2 (genes listed for only part of it)
Step 1: Palmitoyl-CoA <=> trans-Hexadec-2-enoyl-CoA. Palmitoyl-CoA + FAD <=> trans-Hexadec-2-enoyl-CoA + FADH2 (R01279, EC 1.3.3.6, 1.3.8.7, 1.3.8.8). Catalysed by acyl-CoA oxidase: MyAD_18265; acyl-CoA dehydrogenase: MyAD_01735, MyAD_02830, MyAD_04855, MyAD_09345, MyAD_09405, MyAD_12265, MyAD_16620, MyAD_16625, MyAD_19515, MyAD_21995; long-chain-acyl-CoA dehydrogenase: MyAD_05000, MyAD_11730, MyAD_15775, MyAD_20800.
Step 2: trans-Hexadec-2-enoyl-CoA <=> (S)-3-Hydroxyhexadecanoyl-CoA. (S)-3-Hydroxyhexadecanoyl-CoA <=> trans-Hexadec-2-enoyl-CoA + H2O (R04738, EC 4.2.1.17). Catalysed by enoyl-CoA hydratase: MyAD_10210, MyAD_13170, MyAD_19315, MyAD_21195; 3-hydroxyacyl-CoA dehydrogenase / enoyl-CoA hydratase / 3-hydroxybutyryl-CoA epimerase: MyAD_22850.
Step 3: (S)-3-Hydroxyhexadecanoyl-CoA <=> 3-Oxopalmitoyl-CoA. (S)-3-Hydroxyhexadecanoyl-CoA + NAD+ <=> 3-Oxopalmitoyl-CoA + NADH + H+ (R04737, EC 1.1.1.35). Catalysed by 3-hydroxyacyl-CoA dehydrogenase / enoyl-CoA hydratase / 3-hydroxybutyryl-CoA epimerase: MyAD_22850.
Step 4: 3-Oxopalmitoyl-CoA <=> Tetradecanoyl-CoA + Acetyl-CoA. Tetradecanoyl-CoA + Acetyl-CoA <=> CoA + 3-Oxopalmitoyl-CoA (R03991, EC 2.3.1.16). Catalysed by acetyl-CoA acyltransferase: MyAD_12460, MyAD_16045, MyAD_19520, MyAD_20810, MyAD_21250, MyAD_24045, MyAD_24135.
Step 5: Tetradecanoyl-CoA <=> trans-Tetradec-2-enoyl-CoA. Tetradecanoyl-CoA + FAD <=> trans-Tetradec-2-enoyl-CoA + FADH2 (R03990, EC 1.3.3.6, 1.3.8.7, 1.3.8.8). Catalysed by acyl-CoA oxidase: MyAD_18265; acyl-CoA dehydrogenase: MyAD_01735, MyAD_02830, MyAD_04855, MyAD_09345, MyAD_09405, MyAD_12265, MyAD_16620, MyAD_16625, MyAD_19515, MyAD_21995; long-chain-acyl-CoA dehydrogenase: MyAD_05000, MyAD_11730, MyAD_15775, MyAD_20800.
Step 6: trans-Tetradec-2-enoyl-CoA <=> (S)-3-Hydroxytetradecanoyl-CoA. (S)-3-Hydroxytetradecanoyl-CoA <=> trans-Tetradec-2-enoyl-CoA + H2O (R04740, EC 4.2.1.17). Catalysed by enoyl-CoA hydratase: MyAD_10210, MyAD_13170, MyAD_19315, MyAD_21195; 3-hydroxyacyl-CoA dehydrogenase / enoyl-CoA hydratase / 3-hydroxybutyryl-CoA epimerase: MyAD_22850.
Step 7: (S)-3-Hydroxytetradecanoyl-CoA <=> 3-Oxotetradecanoyl-CoA. (S)-3-Hydroxytetradecanoyl-CoA + NAD+ <=> 3-Oxotetradecanoyl-CoA + NADH (R04739, EC 1.1.1.35). Catalysed by 3-hydroxyacyl-CoA dehydrogenase / enoyl-CoA hydratase / 3-hydroxybutyryl-CoA epimerase: MyAD_22850.
Step 8: 3-Oxotetradecanoyl-CoA <=> Lauroyl-CoA + Acetyl-CoA. Lauroyl-CoA + Acetyl-CoA <=> CoA + 3-Oxotetradecanoyl-CoA (R03858, EC 2.3.1.16). Catalysed by acetyl-CoA acyltransferase: MyAD_12460, MyAD_16045, MyAD_19520, MyAD_20810, MyAD_21250, MyAD_24045, MyAD_24135.
Step 9: Lauroyl-CoA <=> 2-trans-Dodecenoyl-CoA. Lauroyl-CoA + FAD <=> 2-trans-Dodecenoyl-CoA + FADH2 (R03857, EC 1.3.3.6, 1.3.8.7, 1.3.8.8). Catalysed by acyl-CoA oxidase: MyAD_18265; acyl-CoA dehydrogenase: MyAD_01735, MyAD_02830, MyAD_04855, MyAD_09345, MyAD_09405, MyAD_12265, MyAD_16620, MyAD_16625, MyAD_19515, MyAD_21995; long-chain-acyl-CoA dehydrogenase: MyAD_05000, MyAD_11730, MyAD_15775, MyAD_20800.
Step 10: 2-trans-Dodecenoyl-CoA <=> (S)-3-Hydroxydodecanoyl-CoA. (S)-3-Hydroxydodecanoyl-CoA <=> 2-trans-Dodecenoyl-CoA + H2O (R04170, EC 4.2.1.17). Catalysed by enoyl-CoA hydratase: MyAD_10210, MyAD_13170, MyAD_19315, MyAD_21195; 3-hydroxyacyl-CoA dehydrogenase / enoyl-CoA hydratase / 3-hydroxybutyryl-CoA epimerase: MyAD_22850.
Step 11: (S)-3-Hydroxydodecanoyl-CoA <=> 3-Oxododecanoyl-CoA. (S)-3-Hydroxydodecanoyl-CoA + NAD+ <=> 3-Oxododecanoyl-CoA + NADH + H+ (R04741, EC 1.1.1.35). Catalysed by 3-hydroxyacyl-CoA dehydrogenase / enoyl-CoA hydratase / 3-hydroxybutyryl-CoA epimerase: MyAD_22850.
Step 12: 3-Oxododecanoyl-CoA <=> Decanoyl-CoA + Acetyl-CoA. Decanoyl-CoA + Acetyl-CoA <=> CoA + 3-Oxododecanoyl-CoA (R04742, EC 2.3.1.16). Catalysed by acetyl-CoA acyltransferase: MyAD_12460, MyAD_16045, MyAD_19520, MyAD_20810, MyAD_21250, MyAD_24045, MyAD_24135.
Step 13: Decanoyl-CoA <=> trans-Dec-2-enoyl-CoA. Decanoyl-CoA + FAD <=> trans-Dec-2-enoyl-CoA + FADH2 (R04754, EC 1.3.3.6, 1.3.8.7, 1.3.8.8). Catalysed by acyl-CoA oxidase: MyAD_18265; acyl-CoA dehydrogenase: MyAD_01735, MyAD_02830, MyAD_04855, MyAD_09345, MyAD_09405, MyAD_12265, MyAD_16620, MyAD_16625, MyAD_19515, MyAD_21995; long-chain-acyl-CoA dehydrogenase: MyAD_05000, MyAD_11730, MyAD_15775, MyAD_20800.
Step 14: trans-Dec-2-enoyl-CoA <=> (S)-Hydroxydecanoyl-CoA. (S)-Hydroxydecanoyl-CoA <=> trans-Dec-2-enoyl-CoA + H2O (R04744, EC 4.2.1.17). Catalysed by enoyl-CoA hydratase: MyAD_10210, MyAD_13170, MyAD_19315, MyAD_21195; 3-hydroxyacyl-CoA dehydrogenase / enoyl-CoA hydratase / 3-hydroxybutyryl-CoA epimerase: MyAD_22850.
Step 15: (S)-Hydroxydecanoyl-CoA <=> 3-Oxodecanoyl-CoA. Reaction R04743. No gene is listed for this step.
Step 16: 3-Oxodecanoyl-CoA <=> Octanoyl-CoA + Acetyl-CoA. Octanoyl-CoA + Acetyl-CoA <=> CoA + 3-Oxodecanoyl-CoA (R03778, EC 2.3.1.16). Catalysed by acetyl-CoA acyltransferase: MyAD_12460, MyAD_16045, MyAD_19520, MyAD_20810, MyAD_21250, MyAD_24045, MyAD_24135.
Step 17: Octanoyl-CoA <=> trans-Oct-2-enoyl-CoA. Octanoyl-CoA + FAD <=> trans-Oct-2-enoyl-CoA + FADH2 (R03777, EC 1.3.3.6, 1.3.8.7, 1.3.8.8). Catalysed by acyl-CoA oxidase: MyAD_18265; acyl-CoA dehydrogenase: MyAD_01735, MyAD_02830, MyAD_04855, MyAD_09345, MyAD_09405, MyAD_12265, MyAD_16620, MyAD_16625, MyAD_19515, MyAD_21995; long-chain-acyl-CoA dehydrogenase: MyAD_05000, MyAD_11730, MyAD_15775, MyAD_20800.
Step 18: trans-Oct-2-enoyl-CoA <=> (S)-3-Hydroxyoctanoyl-CoA. (S)-3-Hydroxyoctanoyl-CoA <=> trans-Oct-2-enoyl-CoA + H2O (R04746, EC 4.2.1.17). Catalysed by enoyl-CoA hydratase: MyAD_10210, MyAD_13170, MyAD_19315, MyAD_21195; 3-hydroxyacyl-CoA dehydrogenase / enoyl-CoA hydratase / 3-hydroxybutyryl-CoA epimerase: MyAD_22850.
Step 19: (S)-3-Hydroxyoctanoyl-CoA <=> 3-Oxooctanoyl-CoA. (S)-3-Hydroxyoctanoyl-CoA + NAD+ <=> 3-Oxooctanoyl-CoA + NADH + H+ (R04745, EC 1.1.1.35). Catalysed by 3-hydroxyacyl-CoA dehydrogenase / enoyl-CoA hydratase / 3-hydroxybutyryl-CoA epimerase: MyAD_22850.
Step 20: 3-Oxooctanoyl-CoA <=> Hexanoyl-CoA + Acetyl-CoA. Hexanoyl-CoA + Acetyl-CoA <=> CoA + 3-Oxooctanoyl-CoA (R04747, EC 2.3.1.16). Catalysed by acetyl-CoA acyltransferase: MyAD_12460, MyAD_16045, MyAD_19520, MyAD_20810, MyAD_21250, MyAD_24045, MyAD_24135.
Step 21: Hexanoyl-CoA <=> trans-Hex-2-enoyl-CoA. Hexanoyl-CoA + FAD <=> trans-Hex-2-enoyl-CoA + FADH2 (R04751, EC 1.3.3.6, 1.3.8.7, 1.3.8.8). Catalysed by acyl-CoA oxidase: MyAD_18265; acyl-CoA dehydrogenase: MyAD_01735, MyAD_02830, MyAD_04855, MyAD_09345, MyAD_09405, MyAD_12265, MyAD_16620, MyAD_16625, MyAD_19515, MyAD_21995; long-chain-acyl-CoA dehydrogenase: MyAD_05000, MyAD_11730, MyAD_15775, MyAD_20800.
Step 22: trans-Hex-2-enoyl-CoA <=> (S)-Hydroxyhexanoyl-CoA. (S)-Hydroxyhexanoyl-CoA <=> trans-Hex-2-enoyl-CoA + H2O (R04749, EC 4.2.1.17). Catalysed by enoyl-CoA hydratase: MyAD_10210, MyAD_13170, MyAD_19315, MyAD_21195; 3-hydroxyacyl-CoA dehydrogenase / enoyl-CoA hydratase / 3-hydroxybutyryl-CoA epimerase: MyAD_22850.
Step 23: (S)-Hydroxyhexanoyl-CoA <=> 3-Oxohexanoyl-CoA. (S)-Hydroxyhexanoyl-CoA + NAD+ <=> 3-Oxohexanoyl-CoA + NADH + H+ (R04748, EC 1.1.1.35). Catalysed by 3-hydroxyacyl-CoA dehydrogenase / enoyl-CoA hydratase / 3-hydroxybutyryl-CoA epimerase: MyAD_22850.
Step 24: 3-Oxohexanoyl-CoA <=> Butanoyl-CoA + Acetyl-CoA. Acetyl-CoA + Butanoyl-CoA <=> CoA + 3-Oxohexanoyl-CoA (R01177, EC 2.3.1.16, 2.3.1.9). Catalysed by acetyl-CoA C-acetyltransferase: MyAD_02955, MyAD_08630, MyAD_09910, MyAD_15385, MyAD_16175, MyAD_16185, MyAD_19715, MyAD_21170, MyAD_22070, MyAD_22450, MyAD_22855, MyAD_23725; acetyl-CoA acyltransferase: MyAD_12460, MyAD_16045, MyAD_19520, MyAD_20810, MyAD_21250, MyAD_24045, MyAD_24135.
Step 25: Butanoyl-CoA <=> Crotonoyl-CoA. Butanoyl-CoA + FAD <=> FADH2 + Crotonoyl-CoA (R01175, EC 1.3.3.6, 1.3.8.7). Catalysed by acyl-CoA oxidase: MyAD_18265; acyl-CoA dehydrogenase: MyAD_01735, MyAD_02830, MyAD_04855, MyAD_09345, MyAD_09405, MyAD_12265, MyAD_16620, MyAD_16625, MyAD_19515, MyAD_21995.
Step 26: Crotonoyl-CoA <=> (S)-3-Hydroxybutanoyl-CoA. (S)-3-Hydroxybutanoyl-CoA <=> Crotonoyl-CoA + H2O (R03026, EC 4.2.1.17). Catalysed by enoyl-CoA hydratase: MyAD_10210, MyAD_13170, MyAD_19315, MyAD_21195; 3-hydroxyacyl-CoA dehydrogenase / enoyl-CoA hydratase / 3-hydroxybutyryl-CoA epimerase: MyAD_22850.
Step 27: (S)-3-Hydroxybutanoyl-CoA <=> Acetoacetyl-CoA. (S)-3-Hydroxybutanoyl-CoA + NAD+ <=> Acetoacetyl-CoA + NADH + H+ (R01975, EC 1.1.1.35). Catalysed by 3-hydroxyacyl-CoA dehydrogenase / enoyl-CoA hydratase / 3-hydroxybutyryl-CoA epimerase: MyAD_22850.
Step 28: Acetoacetyl-CoA <=> Acetyl-CoA. 2 Acetyl-CoA <=> CoA + Acetoacetyl-CoA (R00238, EC 2.3.1.16, 2.3.1.9). Catalysed by acetyl-CoA C-acetyltransferase: MyAD_02955, MyAD_08630, MyAD_09910, MyAD_15385, MyAD_16175, MyAD_16185, MyAD_19715, MyAD_21170, MyAD_22070, MyAD_22450, MyAD_22855, MyAD_23725; acetyl-CoA acyltransferase: MyAD_12460, MyAD_16045, MyAD_19520, MyAD_20810, MyAD_21250, MyAD_24045, MyAD_24135.

Reaction sequence 3
Step 1: Acetyl-CoA + Oxaloacetate <=> Citrate. Citrate + CoA <=> Acetyl-CoA + H2O + Oxaloacetate (R00351, EC 2.3.3.1, 2.3.3.5). Catalysed by citrate synthase: MyAD_22620, MyAD_22640; 2-methylcitrate synthase: MyAD_03840.
Step 2: Citrate <=> Isocitrate. Citrate <=> cis-Aconitate + H2O (R01325, EC 4.2.1.3). Catalysed by aconitate hydratase A / 2-methylisocitrate dehydratase: acnA (MyAD_13190). Then: Isocitrate <=> cis-Aconitate + H2O (R01900, EC 4.2.1.3). Catalysed by aconitate hydratase A / 2-methylisocitrate dehydratase: acnA. Alternatively: Citrate <=> Isocitrate (R01324, EC 4.2.1.3). Catalysed by aconitate hydratase A / 2-methylisocitrate dehydratase: acnA.
Step 3: Isocitrate <=> 2-Oxoglutarate. Isocitrate + NADP+ <=> Oxalosuccinate + NADPH + H+ (R01899, EC 1.1.1.42). Catalysed by isocitrate dehydrogenase: MyAD_07715. Then: Oxalosuccinate <=> 2-Oxoglutarate + CO2 (R00268, EC 1.1.1.42). Catalysed by isocitrate dehydrogenase: MyAD_07715. Alternatively: Isocitrate + NADP+ <=> 2-Oxoglutarate + CO2 + NADPH + H+ (R00267, EC 1.1.1.42). Catalysed by isocitrate dehydrogenase: MyAD_07715.
Step 4: 2-Oxoglutarate + Enzyme N6-(lipoyl)lysine => [Dihydrolipoyllysine-residue succinyltransferase] S-succinyldihydrolipoyllysine. 2-Oxoglutarate + Thiamin diphosphate <=> 3-Carboxy-1-hydroxypropyl-ThPP + CO2 (R00621, EC 1.2.4.2). Catalysed by multifunctional 2-oxoglutarate metabolism enzyme: kgd (MyAD_20240). Then: 3-Carboxy-1-hydroxypropyl-ThPP + Enzyme N6-(lipoyl)lysine <=> [Dihydrolipoyllysine-residue succinyltransferase] S-succinyldihydrolipoyllysine + Thiamin diphosphate (R03316, EC 1.2.4.2). Catalysed by multifunctional 2-oxoglutarate metabolism enzyme: kgd. Alternatively: 2-Oxoglutarate + Enzyme N6-(lipoyl)lysine <=> [Dihydrolipoyllysine-residue succinyltransferase] S-succinyldihydrolipoyllysine + CO2 (R01700, EC 1.2.4.2). Catalysed by multifunctional 2-oxoglutarate metabolism enzyme: kgd.
Step 5: [Dihydrolipoyllysine-residue succinyltransferase] S-succinyldihydrolipoyllysine => Succinyl-CoA + Enzyme N6-(dihydrolipoyl)lysine. Succinyl-CoA + Enzyme N6-(dihydrolipoyl)lysine <=> CoA + [Dihydrolipoyllysine-residue succinyltransferase] S-succinyldihydrolipoyllysine (R02570, EC 2.3.1.61). Catalysed by 2-oxoglutarate dehydrogenase E2 component (dihydrolipoamide succinyltransferase): MyAD_21590; multifunctional 2-oxoglutarate metabolism enzyme: kgd.
Step 6: Enzyme N6-(dihydrolipoyl)lysine <=> Enzyme N6-(lipoyl)lysine. Enzyme N6-(dihydrolipoyl)lysine + NAD+ <=> Enzyme N6-(lipoyl)lysine + NADH + H+ (R07618, EC 1.8.1.4). Catalysed by dihydrolipoyl dehydrogenase: MyAD_05160.
Alternative to steps 4-5: 2-Oxoglutarate <=> Succinyl-CoA. 2 Reduced ferredoxin + Succinyl-CoA + CO2 + 2 H+ <=> 2 Oxidized ferredoxin + 2-Oxoglutarate + CoA (R01197, EC 1.2.7.11, 1.2.7.3). Catalysed by 2-oxoglutarate/2-oxoacid ferredoxin oxidoreductase subunit alpha: MyAD_18885; 2-oxoglutarate/2-oxoacid ferredoxin oxidoreductase subunit beta: MyAD_18880.
Step 7: Succinyl-CoA <=> Succinate. ATP + Succinate + CoA <=> ADP + Orthophosphate + Succinyl-CoA (R00405, EC 6.2.1.5). Catalysed by succinyl-CoA synthetase alpha subunit: MyAD_22085; succinyl-CoA synthetase beta subunit: MyAD_22090.
Step 8: Succinate <=> Fumarate. Quinone + Succinate <=> Hydroquinone + Fumarate (R02164, EC 1.3.5.1). Catalysed by succinate dehydrogenase flavoprotein subunit: sdhA (MyAD_03035), MyAD_07810; succinate dehydrogenase iron-sulfur subunit: MyAD_03030, MyAD_07805; succinate dehydrogenase cytochrome b subunit: MyAD_07820; succinate dehydrogenase membrane anchor subunit: MyAD_07815.
Step 9: Fumarate <=> (S)-Malate. (S)-Malate <=> Fumarate + H2O (R01082, EC 4.2.1.2). Catalysed by fumarate hydratase, class II: aspA (MyAD_21040).
Step 10: (S)-Malate <=> Oxaloacetate. (S)-Malate + NAD+ <=> Oxaloacetate + NADH + H+ (R00342, EC 1.1.1.37). Catalysed by malate dehydrogenase: MyAD_15380. Alternatively: (S)-Malate + Quinone <=> Oxaloacetate + Hydroquinone (R00361, EC 1.1.5.4). Catalysed by malate dehydrogenase (quinone): MyAD_11175, MyAD_17305.

Reaction sequence 4
Step 1: 5-Phospho-alpha-D-ribose 1-diphosphate + L-Glutamine <=> 5-Phosphoribosylamine. 5-Phosphoribosylamine + Diphosphate + L-Glutamate <=> L-Glutamine + 5-Phospho-alpha-D-ribose 1-diphosphate + H2O (R01072, EC 2.4.2.14). Catalysed by amidophosphoribosyltransferase: MyAD_23190.
Step 2: 5-Phosphoribosylamine <=> 5'-Phosphoribosylglycinamide. ATP + 5-Phosphoribosylamine + Glycine <=> ADP + Orthophosphate + 5'-Phosphoribosylglycinamide (R04144, EC 6.3.4.13). Catalysed by phosphoribosylamine---glycine ligase: MyAD_23350.
Step 3: 5'-Phosphoribosylglycinamide <=> 5'-Phosphoribosyl-N-formylglycinamide. 10-Formyltetrahydrofolate + 5'-Phosphoribosylglycinamide <=> Tetrahydrofolate + 5'-Phosphoribosyl-N-formylglycinamide (R04325, EC 2.1.2.2). Catalysed by phosphoribosylglycinamide formyltransferase 1: MyAD_22045. Alternatively: Formate + ATP + 5'-Phosphoribosylglycinamide <=> ADP + Orthophosphate + 5'-Phosphoribosyl-N-formylglycinamide (R06974, EC 6.3.1.21). Catalysed by phosphoribosylglycinamide formyltransferase 2: MyAD_04560, MyAD_21175.
Step 4: 5'-Phosphoribosyl-N-formylglycinamide <=> 2-(Formamido)-N1-(5'-phosphoribosyl)acetamidine. ATP + 5'-Phosphoribosyl-N-formylglycinamide + L-Glutamine + H2O <=> ADP + Orthophosphate + 2-(Formamido)-N1-(5'-phosphoribosyl)acetamidine + L-Glutamate (R04463, EC 6.3.5.3). Catalysed by phosphoribosylformylglycinamidine synthase subunit PurS: MyAD_23255; phosphoribosylformylglycinamidine synthase subunit PurQ / glutaminase: MyAD_23250; phosphoribosylformylglycinamidine synthase subunit PurL: MyAD_23215.
Step 5: 2-(Formamido)-N1-(5'-phosphoribosyl)acetamidine <=> Aminoimidazole ribotide. ATP + 2-(Formamido)-N1-(5'-phosphoribosyl)acetamidine <=> ADP + Orthophosphate + Aminoimidazole ribotide (R04208, EC 6.3.3.1). Catalysed by phosphoribosylformylglycinamidine cyclo-ligase: MyAD_23180.
Step 6: Aminoimidazole ribotide <=> 5-Carboxyamino-1-(5-phospho-D-ribosyl)imidazole. ATP + Aminoimidazole ribotide + HCO3- <=> ADP + Orthophosphate + 5-Carboxyamino-1-(5-phospho-D-ribosyl)imidazole (R07404, EC 6.3.4.18). Catalysed by 5-(carboxyamino)imidazole ribonucleotide synthase: MyAD_08220.
Step 7: 5-Carboxyamino-1-(5-phospho-D-ribosyl)imidazole <=> 1-(5-Phospho-D-ribosyl)-5-amino-4-imidazolecarboxylate (R07405, EC 5.4.99.18). Catalysed by 5-(carboxyamino)imidazole ribonucleotide mutase: MyAD_08225.
Step 8: 1-(5-Phospho-D-ribosyl)-5-amino-4-imidazolecarboxylate <=> 1-(5'-Phosphoribosyl)-5-amino-4-(N-succinocarboxamide)-imidazole. ATP + 1-(5-Phospho-D-ribosyl)-5-amino-4-imidazolecarboxylate + L-Aspartate <=> ADP + Orthophosphate + 1-(5'-Phosphoribosyl)-5-amino-4-(N-succinocarboxamide)-imidazole (R04591, EC 6.3.2.6). Catalysed by phosphoribosylaminoimidazole-succinocarboxamide synthase: MyAD_23290.
Step 9: 1-(5'-Phosphoribosyl)-5-amino-4-(N-succinocarboxamide)-imidazole <=> 1-(5'-Phosphoribosyl)-5-amino-4-imidazolecarboxamide. 1-(5'-Phosphoribosyl)-5-amino-4-(N-succinocarboxamide)-imidazole <=> Fumarate + 1-(5'-Phosphoribosyl)-5-amino-4-imidazolecarboxamide (R04559, EC 4.3.2.2). Catalysed by adenylosuccinate lyase: MyAD_23330.
Step 10: 1-(5'-Phosphoribosyl)-5-amino-4-imidazolecarboxamide <=> 1-(5'-Phosphoribosyl)-5-formamido-4-imidazolecarboxamide. 10-Formyltetrahydrofolate + 1-(5'-Phosphoribosyl)-5-amino-4-imidazolecarboxamide <=> Tetrahydrofolate + 1-(5'-Phosphoribosyl)-5-formamido-4-imidazolecarboxamide (R04560, EC 2.1.2.3). Catalysed by phosphoribosylaminoimidazolecarboxamide formyltransferase / IMP cyclohydrolase: purH (MyAD_22040).
Step 11: 1-(5'-Phosphoribosyl)-5-formamido-4-imidazolecarboxamide <=> IMP. IMP + H2O <=> 1-(5'-Phosphoribosyl)-5-formamido-4-imidazolecarboxamide (R01127, EC 3.5.4.10). Catalysed by phosphoribosylaminoimidazolecarboxamide formyltransferase / IMP cyclohydrolase: purH.

Reaction sequence 5
Step 1: beta-D-Glucose 6-phosphate <=> D-Glucono-1,5-lactone 6-phosphate. beta-D-Glucose 6-phosphate + NADP+ <=> D-Glucono-1,5-lactone 6-phosphate + NADPH + H+ (R02736, EC 1.1.1.363, 1.1.1.49). Catalysed by glucose-6-phosphate 1-dehydrogenase: MyAD_03960, MyAD_13010. Alternatively: beta-D-Glucose 6-phosphate + NAD+ <=> D-Glucono-1,5-lactone 6-phosphate + NADH + H+ (R10907, EC 1.1.1.363). Catalysed by glucose-6-phosphate 1-dehydrogenase: MyAD_03960, MyAD_13010.
Step 2: D-Glucono-1,5-lactone 6-phosphate <=> 6-Phospho-D-gluconate. D-Glucono-1,5-lactone 6-phosphate + H2O <=> 6-Phospho-D-gluconate (R02035, EC 3.1.1.31). Catalysed by 6-phosphogluconolactonase: MyAD_13000.
Step 3: 6-Phospho-D-gluconate <=> D-Ribulose 5-phosphate. 6-Phospho-D-gluconate + NADP+ <=> D-Ribulose 5-phosphate + CO2 + NADPH + H+ (R01528, EC 1.1.1.44). Catalysed by 6-phosphogluconate dehydrogenase: MyAD_02110, MyAD_15495. Alternatively: 6-Phospho-D-gluconate + NAD+ <=> D-Ribulose 5-phosphate + CO2 + NADH + H+ (R10221, EC 1.1.1.343). Catalysed by 6-phosphogluconate dehydrogenase: MyAD_02110, MyAD_15495.
Step 4: D-Ribulose 5-phosphate <=> D-Xylulose 5-phosphate (R01529, EC 5.1.3.1). Catalysed by ribulose-phosphate 3-epimerase: MyAD_12795.
Step 5: From the product of step 3: D-Ribulose 5-phosphate <=> D-Ribose 5-phosphate. D-Ribose 5-phosphate <=> D-Ribulose 5-phosphate (R01056, EC 5.3.1.6). Catalysed by ribose 5-phosphate isomerase B: MyAD_03460, MyAD_19145.
Step 6: D-Ribose 5-phosphate + D-Xylulose 5-phosphate <=> Sedoheptulose 7-phosphate + D-Glyceraldehyde 3-phosphate. Sedoheptulose 7-phosphate + D-Glyceraldehyde 3-phosphate <=> D-Ribose 5-phosphate + D-Xylulose 5-phosphate (R01641, EC 2.2.1.1). Catalysed by transketolase: MyAD_03430, MyAD_03435, MyAD_13020.
Step 7: Sedoheptulose 7-phosphate + D-Glyceraldehyde 3-phosphate <=> D-Erythrose 4-phosphate + D-Fructose 6-phosphate (R08575, EC 2.2.1.2). Catalysed by transaldolase: MyAD_13015.
Step 8: D-Erythrose 4-phosphate + D-Xylulose 5-phosphate <=> D-Fructose 6-phosphate + D-Glyceraldehyde 3-phosphate. D-Fructose 6-phosphate + D-Glyceraldehyde 3-phosphate <=> D-Erythrose 4-phosphate + D-Xylulose 5-phosphate (R01067, EC 2.2.1.1). Catalysed by transketolase: MyAD_03430, MyAD_03435, MyAD_13020.
Step 9: D-Fructose 6-phosphate <=> alpha-D-Glucose 6-phosphate. alpha-D-Glucose 6-phosphate <=> D-Fructose 6-phosphate (R13199, EC 5.3.1.9). Catalysed by glucose-6-phosphate isomerase: MyAD_22120.
Step 10: alpha-D-Glucose 6-phosphate <=> beta-D-Glucose 6-phosphate (R02739, EC 5.3.1.9). Catalysed by glucose-6-phosphate isomerase: MyAD_22120.

Reaction sequence 6
Step 1: Pyruvate <=> (S)-2-Acetolactate. (S)-2-Acetolactate + CO2 <=> 2 Pyruvate (R00226, EC 2.2.1.6). Catalysed by acetolactate synthase I/II/III large subunit: MyAD_10395, MyAD_18040; acetolactate synthase I/III small subunit: MyAD_10400.
Step 2: (S)-2-Acetolactate <=> 3-Hydroxy-3-methyl-2-oxobutanoic acid (R05071, EC 1.1.1.86). Catalysed by ketol-acid reductoisomerase: MyAD_10405.
Step 3: 3-Hydroxy-3-methyl-2-oxobutanoic acid => (R)-2,3-Dihydroxy-3-methylbutanoate. (R)-2,3-Dihydroxy-3-methylbutanoate + NADP+ <=> 3-Hydroxy-3-methyl-2-oxobutanoic acid + NADPH + H+ (R04440, EC 1.1.1.86). Catalysed by ketol-acid reductoisomerase: MyAD_10405.
Alternative to steps 2-3: (S)-2-Acetolactate => (R)-2,3-Dihydroxy-3-methylbutanoate. (R)-2,3-Dihydroxy-3-methylbutanoate + NADP+ <=> (S)-2-Acetolactate + NADPH + H+ (R04439, EC 1.1.1.86). Catalysed by ketol-acid reductoisomerase: MyAD_10405.
Step 4: (R)-2,3-Dihydroxy-3-methylbutanoate <=> 3-Methyl-2-oxobutanoic acid. (R)-2,3-Dihydroxy-3-methylbutanoate <=> 3-Methyl-2-oxobutanoic acid + H2O (R04441, EC 4.2.1.9). Catalysed by dihydroxy-acid dehydratase: MyAD_01430, MyAD_13795.
Step 5: 3-Methyl-2-oxobutanoic acid <=> L-Valine. L-Valine + 2-Oxoglutarate <=> 3-Methyl-2-oxobutanoic acid + L-Glutamate (R01214, EC 2.6.1.42). Catalysed by branched-chain amino acid aminotransferase: MyAD_04595, MyAD_17690.

This pathway is Metabolic pathways - Mycolicibacterium neoaurum NRRL B-3805.
KEGG pathway myn01100
Class: Pathway map
